One subsystem of L_lactis_310 (DriesClose/Validation-PaRMMoSaHN), a genome-scale metabolic model of an organism or community that the file does not name: 8 reactions and 6 genes.

1. hydrogen-carbonate:L-glutamine amido-ligase (ADP-forming, carbamate-phosphorylating), EC 6.3.5.5, 2.7.2.9
   H2O + 2 ATP + L-Glutamine + H2CO3 => Phosphate + 2 H+ + 2 ADP + L-Glutamate + Carbamoylphosphate  (cytosol)
   Genes: MAHDIM_07725 and MAHDIM_09030

2. Carbamoyl-phosphate:L-aspartate carbamoyltransferase, EC 2.1.3.2
   Carbamoylphosphate + L-Aspartate <=> Phosphate + H+ + N-Carbamoyl-L-aspartate  (cytosol)

3. (S)-Dihydroorotate amidohydrolase, EC 3.5.2.3
   H2O + S-Dihydroorotate <=> H+ + N-Carbamoyl-L-aspartate  (cytosol)
   Genes: MAHDIM_06145

4. rxn07456, EC 6.3.5.5, 2.7.2.9
   2 ATP + NH3 + H2CO3 => Phosphate + 2 H+ + 2 ADP + Carbamoylphosphate  (cytosol)
   Genes: MAHDIM_07725 and MAHDIM_09030

5. (S)-dihydroorotate:quinone oxidoreductase, EC 1.3.98.1, 1.3.3.1
   S-Dihydroorotate + Ubiquinone-8 => Orotate + Ubiquinol-8  (cytosol)
   Genes: MAHDIM_08405

6. Orotidine-5'-phosphate:diphosphate phospho-alpha-D-ribosyl-transferase, EC 2.4.2.10
   PRPP + Orotate => PPi + H+ + Orotidylic acid  (cytosol)
   Genes: MAHDIM_06140

7. orotidine-5'-phosphate carboxy-lyase (UMP-forming), EC 4.1.1.23
   H+ + Orotidylic acid => CO2 + UMP  (cytosol)
   Genes: MAHDIM_07645

8. 5-fluorouridine monophosphate:diphosphate phospho-alpha-D-ribosyl-transferase, EC 2.4.2.10
   PRPP + 5-FU => PPi + 5-Fluorouridine monophosphate  (cytosol)
   Genes: MAHDIM_06140

Subsystem: UMP biosynthesis I